# Cardiolipin Biosynthesis CL(i-14:0/15:0/18:0/i-21:0) (PW317821)

Organism: Mus musculus
Category: Metabolic
Propagated by homology from PW234771

## Summary
Cardiolipin (CL) is an important component of the inner mitochondrial membrane where it constitutes about 20% of the total lipid composition. It is essential for the optimal function of numerous enzymes that are involved in mitochondrial energy metabolism (Wikipedia). Cardiolipin biosynthesis occurs mainly in the mitochondria, but there also exists an alternative synthesis route for CDP-diacylglycerol that takes place in the endoplasmic reticulum. This second route may supplement this pathway. All membrane-localized enzymes are coloured dark green in the image. First, dihydroxyacetone phosphate (or glycerone phosphate) from glycolysis is used by the cytosolic enzyme glycerol-3-phosphate dehydrogenase [NAD(+)] to synthesize sn-glycerol 3-phosphate. Second, the mitochondrial outer membrane enzyme glycerol-3-phosphate acyltransferase esterifies an acyl-group to the sn-1 position of sn-glycerol 3-phosphate to form 1-acyl-sn-glycerol 3-phosphate (lysophosphatidic acid or LPA). Third, the enzyme 1-acyl-sn-glycerol-3-phosphate acyltransferase converts LPA into phosphatidic acid (PA or 1,2-diacyl-sn-glycerol 3-phosphate) by esterifying an acyl-group to the sn-2 position of the glycerol backbone. PA is then transferred to the inner mitochondrial membrane to continue cardiolipin synthesis. Fourth, magnesium-dependent phosphatidate cytidylyltransferase catalyzes the conversion of PA into CDP-diacylglycerol. Fifth, CDP-diacylglycerol--glycerol-3-phosphate 3-phosphatidyltransferase synthesizes phosphatidylglycerophosphate (PGP). Sixth, phosphatidylglycerophosphatase and protein-tyrosine phosphatase dephosphorylates PGP to form phosphatidylglycerol (PG). Last, cardiolipin synthase catalyzes the synthesis of cardiolipin by transferring a phosphatidyl group from a second CDP-diacylglycerol to PG. It requires a divalent metal cation cofactor.

## Reactions among these elements
1. Dihydroxyacetone phosphate + NADH => Glycerol 3-phosphate + NAD; catalysed by Glycerol-3-phosphate dehydrogenase [NAD(+)], cytoplasmic (Gpd1)
2. Isotetradecanoyl-CoA + Glycerol 3-phosphate => Coenzyme A + LysoPA(i-14:0/0:0); catalysed by Glycerol-3-phosphate acyltransferase

## Proteins
Glycerol-3-phosphate dehydrogenase [NAD(+)], cytoplasmic (Gpd1, P13707); Glycerol-3-phosphate dehydrogenase [NAD(+)], cytoplasmic (Gpd1, Q5DTS5); 1-Acyl-sn-glycerol-3-phosphate acyltransferase epsilon (Agpat5, Q9D1E8); 1-acyl-sn-glycerol-3-phosphate acyltransferase epsilon (Agpat5, Q8CGN6); Phosphatidate cytidylyltransferase 2 (Cds2, Q99L43); Phosphatidate cytidylyltransferase 2 (Cds2, Q6NSU1); CDP-diacylglycerol--glycerol-3-phosphate 3-phosphatidyltransferase, mitochondrial (Pgs1, Q8BHF7); CDP-diacylglycerol--glycerol-3-phosphate 3-phosphatidyltransferase, mitochondrial (Pgs1, Q8R4R7); Phosphatidylglycerophosphatase and protein-tyrosine phosphatase 1 (Ptpmt1, Q66GT5); Phosphatidylglycerophosphatase and protein-tyrosine phosphatase 1 (Ptpmt1, Q9D622); Glycerol-3-phosphate acyltransferase; Cardiolipin synthase

## Genes in the diagram
Gpam, Crls1

## Metabolites
Coenzyme A; Cytidine monophosphate; Cytidine triphosphate; Dihydroxyacetone phosphate; Glycerol 3-phosphate; Hydrogen Ion; Isotetradecanoyl-CoA; LysoPA(i-14:0/0:0); NAD; NADH; Pentadecanoyl-CoA; PG(16:0/16:0); Phosphate; Pyrophosphate; Water